One subsystem of Recon2.2_FBC_trimmed_final (PhysiCelldFBA/dfba_sbml_models), a genome-scale metabolic model of an organism or community that the file does not name: 10 reactions and 6 genes.
The model file names no subsystems; reactions are grouped by the subsystem or pathway that their identifiers have in BiGG, VMH, KEGG or MetaCyc, so a group may be only a fragment of its pathway.

reaction | equation | compartment | EC | gene rule | PMID
RE1447 | H2O + 1-phosphatidyl-1D-myo-inositol 4,5-bisphosphate <-> 5 H+ + 1-phosphatidyl-1D-myo-inositol 5-phosphate(3-) + phosphate | nucleus | 3.1.3.66, 3.1.3.78 | - | -
RE1448 | H2O + 1-phosphatidyl-1D-myo-inositol 5-phosphate(3-) <-> 1-phosphatidyl-1D-myo-inositol(1-) + phosphate | nucleus | - | - | -
RE3270 | H2O + 1-phosphatidyl-1D-myo-inositol 3-phosphate(3-) <-> 1-phosphatidyl-1D-myo-inositol(1-) + phosphate | cytoplasm | - | - | -
RE3273 | H2O + 1-phosphatidyl-1D-myo-inositol(1-) <-> H+ + myo-inositol + phosphatidate(2-) | cytoplasm | - | HGNC_9068 | -
RE1441 | ATP(4-) + 1-phosphatidyl-1D-myo-inositol(1-) -> ADP(3-) + H+ + 1-phosphatidyl-1D-myo-inositol 5-phosphate(3-) | endoplasmic reticulum | 2.7.1.150 | - | -
RE1448 | H2O + 1-phosphatidyl-1D-myo-inositol 5-phosphate(3-) -> 1-phosphatidyl-1D-myo-inositol(1-) + phosphate | endoplasmic reticulum | - | - | -
RE1447 | H2O + 1-phosphatidyl-1D-myo-inositol 4,5-bisphosphate -> 5 H+ + 1-phosphatidyl-1D-myo-inositol 5-phosphate(3-) + phosphate | mitochondrion | 3.1.3.66, 3.1.3.78 | - | -
RE2972 | ATP(4-) + 4 H+ + 1-phosphatidyl-1D-myo-inositol 5-phosphate(3-) -> ADP(3-) + 1-phosphatidyl-1D-myo-inositol 4,5-bisphosphate | mitochondrion | 2.7.1.149 | HGNC_8983 or HGNC_8984 | -
RE1957 | ATP(4-) + 1-phosphatidyl-1D-myo-inositol 3,5-bisphosphate(5-) -> ADP(3-) + H+ + 1-phosphatidyl-1D-myo-inositol 3,4,5-trisphosphate(7-) | endoplasmic reticulum | - | HGNC_23786 or HGNC_8997 or HGNC_8998 | -
RE3268 | H2O + 1-phosphatidyl-1D-myo-inositol 3,4,5-trisphosphate(7-) -> 1-phosphatidyl-1D-myo-inositol 3,5-bisphosphate(5-) + phosphate | endoplasmic reticulum | - | - | -

Genes: HGNC_23786, HGNC_8997, HGNC_8998, HGNC_8983, HGNC_8984, HGNC_9068

Subsystem: PHOSPHATIDYLINOSITOL PHOSPHATE METABOLISM